peptidoglycan maturation (meso-diaminopimelate containing) in an organism or community that the file does not name
Subsystem of bin_017 (David-Lee86/min-com-choc), a genome-scale metabolic model of an organism or community that the file does not name. It holds 12 reactions and 5 genes.

1. peptidoglycan transpeptidase (Gram-negative bacteria) (RXN-16659)
   a peptidoglycan internal segment with (L-alanyl-γ-D-glutamyl-meso-2,6-diaminopimeloyl-D-alanine) tetrapeptide + a nascent peptidoglycan with (L-alanyl-γ-D-glutamyl-meso-2,6-diaminopimeloyl-D-alanyl-D-alanine) pentapeptide => a nascent peptidoglycan with D,D cross-links (meso-diaminopimelate containing) + D-alanine  (cytosol)
   Genes: (bin_017_contig6_433715_435721_-) or (bin_017_contig6_726429_727475_-) or (bin_017_contig9_29404_29847_-) or (bin_017_contig9_29829_31691_-) or (bin_017_contig9_29063_29407_-)

2. RXN-16689
   a nascent peptidoglycan with D,D cross-links (meso-diaminopimelate containing) => a mature peptidoglycan with D,D cross-links (meso-diaminopimelate containing) + di-trans,octa-cis-undecaprenyl diphosphate + H+  (cytosol)

3. RXN-16649
   a nascent peptidoglycan with (L-alanyl-γ-D-glutamyl-meso-2,6-diaminopimeloyl-D-alanyl-D-alanine) pentapeptide + H2O => a nascent peptidoglycan with (L-alanyl-γ-D-glutamyl-meso-2,6-diaminopimeloyl-D-alanine) tetrapeptide + D-alanine  (cytosol)
   Genes: (bin_017_contig6_433715_435721_-) or (bin_017_contig6_726429_727475_-) or (bin_017_contig9_29404_29847_-) or (bin_017_contig9_29829_31691_-) or (bin_017_contig9_29063_29407_-)

4. RXN-16660
   a nascent peptidoglycan with (L-alanyl-γ-D-glutamyl-meso-2,6-diaminopimeloyl-D-alanine) tetrapeptide + a peptidoglycan internal segment with (L-alanyl-γ-D-glutamyl-meso-2,6-diaminopimeloyl-D-alanine) tetrapeptide => a nascent peptidoglycan with L,D cross links (meso-diaminopimelate containing) + D-alanine  (cytosol)

5. RXN-16690
   a nascent peptidoglycan with L,D cross links (meso-diaminopimelate containing) => a mature peptidoglycan with L,D cross-links (meso-diaminopimelate containing) + di-trans,octa-cis-undecaprenyl diphosphate + H+  (cytosol)

6. RXN-16664
   a nascent peptidoglycan with (L-alanyl-γ-D-glutamyl-meso-2,6-diaminopimeloyl-D-alanine) tetrapeptide + H2O => a nascent peptidoglycan with (L-alanyl-γ-D-glutamyl-meso-2,6-diaminopimelate) tripeptide + D-alanine  (cytosol)

7. RXN-16688
   a nascent peptidoglycan with (L-alanyl-γ-D-glutamyl-meso-2,6-diaminopimelate) tripeptide => a mature peptidoglycan with (L-alanyl-γ-D-glutamyl-meso-2,6-diaminopimelate) tripeptide + di-trans,octa-cis-undecaprenyl diphosphate + H+  (cytosol)

8. RXN-16665
   a nascent peptidoglycan with (L-alanyl-γ-D-glutamyl-meso-2,6-diaminopimeloyl-D-alanine) tetrapeptide + glycine => a nascent peptidoglycan with (L-alanyl-γ-D-glutamyl-meso-2,6-diaminopimeloyl-glycine) tetrapeptide + D-alanine  (cytosol)

9. RXN-16691
   a nascent peptidoglycan with (L-alanyl-γ-D-glutamyl-meso-2,6-diaminopimeloyl-glycine) tetrapeptide => a mature peptidoglycan with (L-alanyl-γ-D-glutamyl-meso-2,6-diaminopimeloyl-glycine) tetrapeptide + H+ + di-trans,octa-cis-undecaprenyl diphosphate  (cytosol)

10. RXN-16687
   a nascent peptidoglycan with (L-alanyl-γ-D-glutamyl-meso-2,6-diaminopimeloyl-D-alanine) tetrapeptide => a mature peptidoglycan (with L-alanyl-γ-D-glutamyl-meso-2,6-diaminopimeloyl-D-alanine tetrapeptide) + di-trans,octa-cis-undecaprenyl diphosphate + H+  (cytosol)

11. RXN-16685
   a nascent peptidoglycan with (L-alanyl-γ-D-glutamyl-meso-2,6-diaminopimeloyl-D-alanyl-D-alanine) pentapeptide => a mature peptidoglycan with (L-alanyl-γ-D-glutamyl-meso-2,6-diaminopimeloyl-D-alanyl-D-alanine) pentapeptide + di-trans,octa-cis-undecaprenyl diphosphate + H+  (cytosol)

12. RXN-16650
   a nascent peptidoglycan with (L-alanyl-γ-D-glutamyl-meso-2,6-diaminopimeloyl-D-alanyl-D-alanine) pentapeptide + β-D-GlcNAc-(1→4)-Mur2Ac(oyl-L-Ala-γ-D-Glu-DAP-D-Ala-D-Ala)-PP-Und => a nascent peptidoglycan with (L-alanyl-γ-D-glutamyl-meso-2,6-diaminopimeloyl-D-alanyl-D-alanine) pentapeptide + di-trans,octa-cis-undecaprenyl diphosphate  (cytosol)
   Genes: (bin_017_contig9_29404_29847_-) or (bin_017_contig9_29063_29407_-) or (bin_017_contig9_29829_31691_-)

Genes: bin_017_contig6_433715_435721_-, bin_017_contig6_726429_727475_-, bin_017_contig9_29404_29847_-, bin_017_contig9_29829_31691_-, bin_017_contig9_29063_29407_-